Cardiolipin Biosynthesis CL(18:2(9Z,12Z)/20:2(11Z,14Z)/14:0/20:4(5Z,8Z,11Z,14Z)) (SMP0217928)

Organism: Homo sapiens
Category: Metabolite Pathway / Metabolic

Description
Cardiolipin (CL) is an important component of the inner mitochondrial membrane where it constitutes about 20% of the total lipid composition. It is essential for the optimal function of numerous enzymes that are involved in mitochondrial energy metabolism (Wikipedia). Cardiolipin biosynthesis occurs mainly in the mitochondria, but there also exists an alternative synthesis route for CDP-diacylglycerol that takes place in the endoplasmic reticulum. This second route may supplement this pathway. All membrane-localized enzymes are coloured dark green in the image. First, dihydroxyacetone phosphate (or glycerone phosphate) from glycolysis is used by the cytosolic enzyme glycerol-3-phosphate dehydrogenase [NAD(+)] to synthesize sn-glycerol 3-phosphate. Second, the mitochondrial outer membrane enzyme glycerol-3-phosphate acyltransferase esterifies an acyl-group to the sn-1 position of sn-glycerol 3-phosphate to form 1-acyl-sn-glycerol 3-phosphate (lysophosphatidic acid or LPA). Third, the enzyme 1-acyl-sn-glycerol-3-phosphate acyltransferase converts LPA into phosphatidic acid (PA or 1,2-diacyl-sn-glycerol 3-phosphate) by esterifying an acyl-group to the sn-2 position of the glycerol backbone. PA is then transferred to the inner mitochondrial membrane to continue cardiolipin synthesis. Fourth, magnesium-dependent phosphatidate cytidylyltransferase catalyzes the conversion of PA into CDP-diacylglycerol. Fifth, CDP-diacylglycerol--glycerol-3-phosphate 3-phosphatidyltransferase synthesizes phosphatidylglycerophosphate (PGP). Sixth, phosphatidylglycerophosphatase and protein-tyrosine phosphatase dephosphorylates PGP to form phosphatidylglycerol (PG). Last, cardiolipin synthase catalyzes the synthesis of cardiolipin by transferring a phosphatidyl group from a second CDP-diacylglycerol to PG. It requires a divalent metal cation cofactor.

References
PMID 16678169, PMID 21173190, PMID 22409430, PMID 16460752, PMID 24549054, PMID 7772607, PMID 14702039, PMID 17974005